A KEGG organism pathway
Organism: Achromobacter sp. PD1 (Prokaryotes > Bacteria > Betaproteobacteria > Achromobacter)
Derived from the reference map by orthology, which does not show that the pathway is active here.
Only part of this genome's gene assignments is listed here.

## Reactions
  2-Oxo-3-hydroxy-4-phosphobutanoate <=> O-Phospho-4-hydroxy-L-threonine. O-Phospho-4-hydroxy-L-threonine + 2-Oxoglutarate <=> 2-Oxo-3-hydroxy-4-phosphobutanoate + L-Glutamate (R05085, EC 2.6.1.52). Catalysed by phosphoserine aminotransferase: serC (ACM1PE_04365).
  3-Amino-2-oxopropyl phosphate => Pyridoxine phosphate. 3-Amino-2-oxopropyl phosphate + 1-Deoxy-D-xylulose 5-phosphate <=> Pyridoxine phosphate + Orthophosphate + 2 H2O (R05838, EC 2.6.99.2). Catalysed by pyridoxine 5-phosphate synthase: pdxJ (ACM1PE_17710).
  Pyridoxine phosphate => Pyridoxal phosphate. Pyridoxine phosphate + Oxygen <=> Hydrogen peroxide + Pyridoxal phosphate (R00278, EC 1.4.3.5). Catalysed by pyridoxamine 5'-phosphate oxidase: pdxH (ACM1PE_00965).
  O-Phospho-4-hydroxy-L-threonine => 4-Hydroxy-L-threonine. O-Phospho-4-hydroxy-L-threonine + H2O <=> 4-Hydroxy-L-threonine + Orthophosphate (R05086, EC 4.2.3.1). Catalysed by threonine synthase: thrC (ACM1PE_05290).
  Pyridoxine <=> Pyridoxal. Pyridoxine + Oxygen <=> Pyridoxal + Hydrogen peroxide (R01711, EC 1.4.3.5). Catalysed by pyridoxamine 5'-phosphate oxidase: pdxH.
  Pyridoxamine phosphate => Pyridoxal phosphate. Pyridoxamine phosphate + H2O + Oxygen <=> Pyridoxal phosphate + Ammonia + Hydrogen peroxide (R00277, EC 1.4.3.5). Catalysed by pyridoxamine 5'-phosphate oxidase: pdxH.
  Pyridoxamine <=> Pyridoxal. Pyridoxamine + H2O + Oxygen <=> Pyridoxal + Ammonia + Hydrogen peroxide (R01710, EC 1.4.3.5). Catalysed by pyridoxamine 5'-phosphate oxidase: pdxH.

Name of this pathway: Vitamin B6 metabolism - Achromobacter sp. PD1
KEGG pathway acpd00750
Class: Metabolism > Metabolism of cofactors and vitamins
